A KEGG organism pathway
Organism: Shigella flexneri 2002017 (serotype Fxv) (Prokaryotes > Bacteria > Enterobacteria > Shigella)
The steps and any description are KEGG's general ones. This genome's genes are matched to them by orthology.

## Reaction sequence 1
Step 1: D-Glucuronate <=> D-Fructuronate (R01482, EC 5.3.1.12). Catalysed by glucuronate isomerase: uxaC (SFxv_3439).
Step 2: D-Fructuronate <=> D-Mannonate. D-Mannonate + NAD+ <=> D-Fructuronate + NADH + H+ (R02454, EC 1.1.1.57). Catalysed by fructuronate reductase: ydfI (SFxv_1741), uxuB (SFxv_4580).
Step 3: D-Mannonate <=> 2-Dehydro-3-deoxy-D-gluconate. D-Mannonate <=> 2-Dehydro-3-deoxy-D-gluconate + H2O (R05606, EC 4.2.1.8). Catalysed by mannonate dehydratase: uxuA (SFxv_4581); mannonate dehydratase: rspA (SFxv_1789), SFxv_4402.
Step 4: 2-Dehydro-3-deoxy-D-gluconate <=> 2-Dehydro-3-deoxy-6-phospho-D-gluconate. ATP + 2-Dehydro-3-deoxy-D-gluconate <=> ADP + 2-Dehydro-3-deoxy-6-phospho-D-gluconate (R01541, EC 2.7.1.45). Catalysed by 2-dehydro-3-deoxygluconokinase: kdgK (SFxv_3877).
Step 5: 2-Dehydro-3-deoxy-6-phospho-D-gluconate <=> Pyruvate + D-Glyceraldehyde 3-phosphate. 2-Dehydro-3-deoxy-6-phospho-D-gluconate <=> D-Glyceraldehyde 3-phosphate + Pyruvate (R05605, EC 4.1.2.14). Catalysed by 2-dehydro-3-deoxyphosphogluconate aldolase / (4S)-4-hydroxy-2-oxoglutarate aldolase: eda (SFxv_2083).

## Reaction sequence 2
Step 1: D-Galacturonate <=> D-Tagaturonate (R01983, EC 5.3.1.12). Catalysed by glucuronate isomerase: uxaC.
Step 2: D-Tagaturonate => D-Altronate. D-Altronate + NAD+ <=> D-Tagaturonate + NADH + H+ (R02555, EC 1.1.1.58). Catalysed by tagaturonate reductase: uxaB (SFxv_1763).
Step 3: D-Altronate => 2-Dehydro-3-deoxy-D-gluconate. D-Altronate <=> 2-Dehydro-3-deoxy-D-gluconate + H2O (R01540, EC 4.2.1.7). Catalysed by altronate hydrolase: uxaA (SFxv_3438).
Step 4: 2-Dehydro-3-deoxy-D-gluconate <=> 2-Dehydro-3-deoxy-6-phospho-D-gluconate. Reaction R01541 (kdgK), as in step 4 of reaction sequence 1.
Step 5: 2-Dehydro-3-deoxy-6-phospho-D-gluconate <=> Pyruvate + D-Glyceraldehyde 3-phosphate. Reaction R05605 (eda), as in step 5 of reaction sequence 1.

## Further reactions
  beta-D-Glucuronoside => D-Glucuronate. H2O + beta-D-Glucuronoside <=> D-Glucuronate + Alcohol (R01478, EC 3.2.1.31). Catalysed by beta-glucuronidase: uidA (SFxv_1839).
  D-Xylulose <=> D-Xylulose 5-phosphate. ATP + D-Xylulose <=> ADP + D-Xylulose 5-phosphate (R01639, EC 2.7.1.17). Catalysed by xylulokinase: xylB (SFxv_3932).
  Pectin => Pectate. Pectin + n H2O <=> n Methanol + Pectate (R02362, EC 3.1.1.11). Catalysed by pectinesterase: SFxv_0969.
  D-Glucose 1-phosphate => UDP-glucose. UTP + D-Glucose 1-phosphate <=> Diphosphate + UDP-glucose (R00289, EC 2.7.7.9). Catalysed by UTP--glucose-1-phosphate uridylyltransferase: galU (SFxv_1409), galF (SFxv_2341).
  3-Dehydro-L-gulonate <=> (4R,5S)-4,5,6-Trihydroxy-2,3-dioxohexanoate. 3-Dehydro-L-gulonate + NAD+ <=> (4R,5S)-4,5,6-Trihydroxy-2,3-dioxohexanoate + NADH + H+ (R02637, EC 1.1.1.130). Catalysed by 3-dehydro-L-gulonate 2-dehydrogenase: yiaK (SFxv_3943).
  3-Dehydro-L-gulonate <=> (4R,5S)-4,5,6-Trihydroxy-2,3-dioxohexanoate. 3-Dehydro-L-gulonate + NADP+ <=> (4R,5S)-4,5,6-Trihydroxy-2,3-dioxohexanoate + NADPH + H+ (R02639, EC 1.1.1.130). Catalysed by 3-dehydro-L-gulonate 2-dehydrogenase: yiaK.
  3-Dehydro-L-gulonate 6-phosphate => L-Xylulose 5-phosphate. 3-Dehydro-L-gulonate 6-phosphate + H+ <=> L-Xylulose 5-phosphate + CO2 (R07125, EC 4.1.1.85). Catalysed by 3-dehydro-L-gulonate-6-phosphate decarboxylase: ulaD (SFxv_4742).
  L-Xylulose <=> L-Xylulose 1-phosphate. ATP + L-Xylulose <=> ADP + L-Xylulose 1-phosphate (R01902, EC 2.7.1.5). Catalysed by rhamnulokinase: rhaB (SFxv_4339).
  L-Xylulose 1-phosphate <=> Glycerone phosphate + Glycolaldehyde (R01785, EC 4.1.2.19). Catalysed by rhamnulose-1-phosphate aldolase: rhaD (SFxv_4336).
  5-Dehydro-4-deoxy-D-glucuronate <=> (4S)-4,6-Dihydroxy-2,5-dioxohexanoate (R04383, EC 5.3.1.17). Catalysed by 4-deoxy-L-threo-5-hexosulose-uronate ketol-isomerase: kduI (SFxv_3127).
  2-Dehydro-3-deoxy-D-gluconate <=> (4S)-4,6-Dihydroxy-2,5-dioxohexanoate. 2-Dehydro-3-deoxy-D-gluconate + NAD+ <=> (4S)-4,6-Dihydroxy-2,5-dioxohexanoate + NADH + H+ (R01542, EC 1.1.1.127). Catalysed by 2-dehydro-3-deoxy-D-gluconate 5-dehydrogenase: kduD (SFxv_3126).
  D-Ribulose 5-phosphate <=> D-Xylulose 5-phosphate (R01529, EC 5.1.3.1). Catalysed by ribulose-phosphate 3-epimerase: rpe (SFxv_3715).
  D-Arabinose <=> D-Ribulose (R01577, EC 5.3.1.3). Catalysed by L-fucose/D-arabinose isomerase: fucI (SFxv_3089).
  D-Ribulose <=> D-Ribulose 5-phosphate. ATP + D-Ribulose <=> ADP + D-Ribulose 5-phosphate (R01526, EC 2.7.1.16). Catalysed by L-ribulokinase: araB (SFxv_0060).
  D-Ribulose 1-phosphate <=> Glycerone phosphate + Glycolaldehyde (R12696, EC 4.1.2.17). Catalysed by L-fuculose-phosphate aldolase: fucA (SFxv_3086).
  L-Arabinose <=> L-Ribulose (R01761, EC 5.3.1.4). Catalysed by L-arabinose isomerase: araA (SFxv_0059).
  L-Ribulose <=> L-Ribulose 5-phosphate. ATP + L-Ribulose <=> ADP + L-Ribulose 5-phosphate (R02439, EC 2.7.1.16). Catalysed by L-ribulokinase: araB.
  L-Ribulose 5-phosphate <=> L-Xylulose 5-phosphate (R03244, EC 5.1.3.22). Catalysed by L-ribulose-5-phosphate 3-epimerase: ulaE (SFxv_4743).
  L-Ribulose 5-phosphate <=> D-Xylulose 5-phosphate (R05850, EC 5.1.3.4). Catalysed by L-ribulose-5-phosphate 4-epimerase: araD (SFxv_0058), ulaF (SFxv_4744).

## Compounds on the reference map, across all species
Pyruvate; 2-Oxoglutarate; UDP-glucose; D-Glucose 1-phosphate; Glycerone phosphate; Glycerol; UDP-glucuronate; D-Xylose; D-Glucuronate; D-Ribulose 5-phosphate; 2-Dehydro-3-deoxy-D-gluconate; D-Arabinose; D-Xylulose 5-phosphate; L-Arabinose; Glycolaldehyde; D-Ribulose; D-Xylulose; L-Xylulose; D-Galacturonate; Xylitol; 2,5-Dioxopentanoate; Pectate; Ribitol; D-Lyxose; D-Xylonate; L-Ribulose; D-Mannonate; L-Arabitol; D-Tagaturonate; 3-Dehydro-L-gulonate; Pectin; CDP-ribitol; L-Gulonate; D-Altronate; D-Fructuronate; D-Ribitol 5-phosphate; L-Ribulose 5-phosphate; L-Lyxose; D-Arabitol; D-Xylonolactone; Digalacturonate; L-Glyceraldehyde; D-Xylono-1,4-lactone; beta-D-Glucuronoside; L-Xylulose 5-phosphate; 2-Dehydro-3-deoxy-D-xylonate; 5-Dehydro-4-deoxy-D-glucuronate; (4S)-4,6-Dihydroxy-2,5-dioxohexanoate; (4R,5S)-4,5,6-Trihydroxy-2,3-dioxohexanoate; D-Glucuronate 1-phosphate; L-Xylonate; L-Lyxonate; 4-(4-Deoxy-alpha-D-gluc-4-enuronosyl)-D-galacturonate; L-Xylulose 1-phosphate; 3-Dehydro-L-gulonate 6-phosphate; L-Galactonate; 2-Dehydro-3-deoxy-L-galactonate; D-Ribulose 1-phosphate; 4-Deoxy-L-threo-hex-4-enopyranuronate

Name of this pathway: Pentose and glucuronate interconversions - Shigella flexneri 2002017 (serotype Fxv)
KEGG pathway sfe00040
Class: Metabolism > Carbohydrate metabolism

## Modules complete in this genome
  Glucuronate degradation, glucuronate => pyruvate + glyceraldehyde-3P (M00061)
  Galacturonate degradation, bacteria, galacturonate => pyruvate + glyceraldehyde-3P (M00631)

## Related pathways
  Glycolysis / Gluconeogenesis; Citrate cycle (TCA cycle); Pentose phosphate pathway; Galactose metabolism; Ascorbate and aldarate metabolism; Amino sugar and nucleotide sugar metabolism; Glycerolipid metabolism; Inositol phosphate metabolism; Riboflavin metabolism
